One subsystem of GCA_000828055.2 (dienerlab/2026_strain_course), a genome-scale metabolic model of an organism or community that the file does not name: 18 reactions and 16 genes.

- ATP + CoA + Propionate → PPi + H+ + AMP + Propionyl-CoA in the cytosol. Propanoate:CoA ligase (AMP-forming) (EC 6.2.1.17), encoded by CP010523_2_4761.
- 2-Oxoglutarate + L-Leucine ⇌ L-Glutamate + 4MOP in the cytosol. L-Leucine:2-oxoglutarate aminotransferase (EC 2.6.1.6, 2.6.1.42), encoded by CP010523_2_2829 or CP010523_2_3417 or CP010523_2_4799 or CP010523_2_4952.
- 2-Oxoglutarate + L-Valine ⇌ L-Glutamate + 3-Methyl-2-oxobutanoate in the cytosol. L-Valine:2-oxoglutarate aminotransferase (EC 2.6.1.6, 2.6.1.42), encoded by CP010523_2_2829 or CP010523_2_3417 or CP010523_2_4799 or CP010523_2_4952.
- 2-Oxoglutarate + L-Isoleucine ⇌ L-Glutamate + 3MOP in the cytosol. L-Isoleucine:2-oxoglutarate aminotransferase (EC 2.6.1.6, 2.6.1.42), encoded by CP010523_2_2829 or CP010523_2_3417 or CP010523_2_4799 or CP010523_2_4952.
- 2,3-Dihydroxy-isovalerate → H2O + 3-Methyl-2-oxobutanoate in the cytosol. 2,3-Dihydroxy-3-methylbutanoate hydro-lyase (EC 4.2.1.9), encoded by CP010523_2_1818 or CP010523_2_4951.
- ATP + Propionate → PPi + Propionyladenylate in the cytosol. ATP:propanoate adenylyltransferase (EC 6.2.1.17), encoded by CP010523_2_4761.
- CoA + Propionyladenylate → H+ + AMP + Propionyl-CoA in the cytosol. Propionyladenylate:CoA propionyltransferase (EC 6.2.1.17), encoded by CP010523_2_4761.
- (2R)-2,3-dihydroxy-3-methylbutanoate → H2O + 3-Methyl-2-oxobutanoate in the cytosol. (R)-2,3-Dihydroxy-3-methylbutanoate hydro-lyase (EC 4.2.1.9), encoded by CP010523_2_1818 or CP010523_2_4951.
- H+ + 2 Pyruvate → CO2 + ALCTT in the cytosol. pyruvate:pyruvate acetaldehydetransferase (decarboxylating) (EC 2.2.1.6), encoded by (CP010523_2_2142 or CP010523_2_27 or CP010523_2_3469 or CP010523_2_4292 or CP010523_2_4954) and CP010523_2_4291.
- ALCTT + TPP ⇌ Pyruvate + 2-Hydroxyethyl-ThPP in the cytosol. 2-Acetolactate pyruvate-lyase (carboxylating) (EC 2.2.1.6), encoded by (CP010523_2_2142 or CP010523_2_27 or CP010523_2_3469 or CP010523_2_4292 or CP010523_2_4954) and CP010523_2_4291.
- H+ + Pyruvate + TPP → CO2 + 2-Hydroxyethyl-ThPP in the cytosol. pyruvate:thiamin diphosphate acetaldehydetransferase (decarboxylating) (EC 1.2.4.1), encoded by (CP010523_2_2142 or CP010523_2_27 or CP010523_2_3469 or CP010523_2_4292 or CP010523_2_4954) and (CP010523_2_4113 or CP010523_2_4291) and CP010523_2_4114.
- 2-Hydroxyethyl-ThPP + 2-Oxobutyrate ⇌ TPP + 2-Aceto-2-hydroxybutanoate in the cytosol. (S)-2-Aceto-2-hydroxybutanoate pyruvate-lyase (carboxylating) (EC 2.2.1.6), encoded by (CP010523_2_2142 or CP010523_2_27 or CP010523_2_3469 or CP010523_2_4292 or CP010523_2_4954) and CP010523_2_4291.
- TPP + (2S)-2-hydroxy-2-methyl-3-oxobutanoate ⇌ Pyruvate + 2-Hydroxyethyl-ThPP in the cytosol. (S)-2-Acetolactate pyruvate-lyase (carboxylating) (EC 2.2.1.6), encoded by (CP010523_2_2142 or CP010523_2_27 or CP010523_2_3469 or CP010523_2_4292 or CP010523_2_4954) and CP010523_2_4291.
- H+ + Pyruvate + 2-Oxobutyrate → CO2 + 2-Aceto-2-hydroxybutanoate in the cytosol. pyruvate:2-oxobutanoate acetaldehydetransferase (decarboxylating) (EC 2.2.1.6), encoded by (CP010523_2_2142 or CP010523_2_27 or CP010523_2_3469 or CP010523_2_4292 or CP010523_2_4954) and CP010523_2_4291.
- H+ + NADPH + 2-Aceto-2-hydroxybutanoate ⇌ NADP + 2,3-Dihydroxy-3-methylvalerate in the cytosol. ketol-acid reductoisomerase (2-Acetolactate) (EC 1.1.1.86), encoded by CP010523_2_4948.
- 2,3-Dihydroxy-3-methylvalerate → H2O + 3MOP in the cytosol. (R)-2,3-Dihydroxy-3-methylpentanoate hydro-lyase (EC 4.2.1.9), encoded by CP010523_2_1818 or CP010523_2_4951.
- 2,3-Dihydroxy-3-methylvalerate → H2O + (R)-2-Oxo-3-methylpentanoate in the cytosol. dihydroxy-acid dehydratase (2,3-dihydroxy-3-methylpentanoate) (EC 4.2.1.9), encoded by CP010523_2_1818 or CP010523_2_4951.
- H+ + 2 Pyruvate → CO2 + (2S)-2-hydroxy-2-methyl-3-oxobutanoate in the cytosol. pyruvate:pyruvate acetaldehydetransferase (decarboxylating) (EC 2.2.1.6), encoded by (CP010523_2_2142 or CP010523_2_27 or CP010523_2_3469 or CP010523_2_4292 or CP010523_2_4954) and CP010523_2_4291.

Subsystem: L-isoleucine biosynthesis IV